# Ribosome - Rahnella aquatilis HX2
KEGG pathway raa03010
Organism: Rahnella aquatilis HX2 (Prokaryotes > Bacteria > Enterobacteria > Rahnella)
Derived from the reference map by orthology, which does not show that the pathway is active here.
Class: Genetic Information Processing > Translation

Genes
rpsA (Q7S_07290): 30S ribosomal protein S1 [K02945]
rpsB (Q7S_04065): 30S ribosomal protein S2 [K02967]
rpsC (Q7S_01740): 30S ribosomal protein S3 [K02982]
rpsD (Q7S_01830): 30S ribosomal protein S4 [K02986]
rpsE (Q7S_01795): 30S ribosomal protein S5 [K02988]
rpsF (Q7S_02195): 30S ribosomal protein S6 [K02990]
Q7S_01605: 30S ribosomal protein S7 [K02992]
rpsH (Q7S_01780): 30S ribosomal protein S8 [K02994]
Q7S_20140: 30S ribosomal protein S9 [K02996]
Q7S_01705: 30S ribosomal protein S10 [K02946]
Q7S_01825: 30S ribosomal protein S11 [K02948]
rpsL (Q7S_01600): 30S ribosomal protein S12 [K02950]
rpsM (Q7S_01820): 30S ribosomal protein S13 [K02952]
rpsN (Q7S_01775): 30S ribosomal protein S14 [K02954]
rpsO (Q7S_02435): 30S ribosomal protein S15 [K02956]
rpsP (Q7S_03250): 30S ribosomal protein S16 [K02959]
rpsQ (Q7S_01755): 30S ribosomal protein S17 [K02961]
rpsR (Q7S_02205): 30S ribosomal protein S18 [K02963]
rpsS (Q7S_01730): 30S ribosomal protein S19 [K02965]
rpsT (Q7S_19280): 30S ribosomal protein S20 [K02968]
rpsU (Q7S_02785): 30S ribosomal protein S21 [K02970]
rplA (Q7S_21015): 50S ribosomal protein L1 [K02863]
rplB (Q7S_01725): 50S ribosomal protein L2 [K02886]
rplC (Q7S_01710): 50S ribosomal protein L3 [K02906]
rplD (Q7S_01715): 50S ribosomal protein L4 [K02926]
Q7S_01770: 50S ribosomal protein L5 [K02931]
rplF (Q7S_01785): 50S ribosomal protein L6 [K02933]
Q7S_21005: 50S ribosomal protein L7/L12 [K02935]
rplI (Q7S_02210): 50S ribosomal protein L9 [K02939]
rplJ (Q7S_21010): 50S ribosomal protein L10 [K02864]
Q7S_21020: 50S ribosomal protein L11 [K02867]
rplM (Q7S_20145): 50S ribosomal protein L13 [K02871]
rplN (Q7S_01760): 50S ribosomal protein L14 [K02874]
rplO (Q7S_01805): 50S ribosomal protein L15 [K02876]
rplP (Q7S_01745): 50S ribosomal protein L16 [K02878]
rplQ (Q7S_01840): 50S ribosomal protein L17 [K02879]
rplR (Q7S_01790): 50S ribosomal protein L18 [K02881]
rplS (Q7S_03265): 50S ribosomal protein L19 [K02884]
Q7S_14285: 50S ribosomal protein L20 [K02887]
rplU (Q7S_02335): 50S ribosomal protein L21 [K02888]
rplV (Q7S_01735): 50S ribosomal protein L22 [K02890]
rplW (Q7S_01720): 50S ribosomal protein L23 [K02892]
rplX (Q7S_01765): 50S ribosomal protein L24 [K02895]
Q7S_06295: 50S ribosomal protein L25 [K02897]
rpmA (Q7S_02340): 50S ribosomal protein L27 [K02899]
rpmB (Q7S_22125): 50S ribosomal protein L28 [K02902]
Q7S_01750: 50S ribosomal protein L29 [K02904]
rpmD (Q7S_01800): 50S ribosomal protein L30 [K02907]
rpmE2 (Q7S_16745): 50S ribosomal protein L31 type B [K02909]
rpmE (Q7S_21880): 50S ribosomal protein L31 [K02909]
rpmF (Q7S_14930): 50S ribosomal protein L32 [K02911]
rpmG (Q7S_22120): 50S ribosomal protein L33 [K02913]
rpmH (Q7S_22550): 50S ribosomal protein L34 [K02914]
rpmI (Q7S_14290): 50S ribosomal protein L35 [K02916]
Q7S_16750: 50S ribosomal protein L36 [K02919]
rpmJ (Q7S_01815): 50S ribosomal protein L36 [K02919]
Q7S_r22725: 16S ribosomal RNA [K01977]
Q7S_r22729: 16S ribosomal RNA [K01977]
Q7S_r22735: 16S ribosomal RNA [K01977]
Q7S_r22737: 16S ribosomal RNA [K01977]
Q7S_r22727: 16S ribosomal RNA [K01977]
Q7S_r22733: 16S ribosomal RNA [K01977]
Q7S_r22731: 16S ribosomal RNA [K01977]
Q7S_r22741: 23S ribosomal RNA [K01980]
Q7S_r22749: 23S ribosomal RNA [K01980]
Q7S_r22743: 23S ribosomal RNA [K01980]
Q7S_r22747: 23S ribosomal RNA [K01980]
Q7S_r22751: 23S ribosomal RNA [K01980]
Q7S_r22739: 23S ribosomal RNA [K01980]
Q7S_r22745: 23S ribosomal RNA [K01980]
Q7S_r22709: 5S ribosomal RNA [K01985]
Q7S_r22719: 5S ribosomal RNA [K01985]
Q7S_r22723: 5S ribosomal RNA [K01985]
Q7S_r22721: 5S ribosomal RNA [K01985]
Q7S_r22715: 5S ribosomal RNA [K01985]
Q7S_r22713: 5S ribosomal RNA [K01985]
Q7S_r22711: 5S ribosomal RNA [K01985]
Q7S_r22717: 5S ribosomal RNA [K01985]
